A KEGG organism pathway
Organism: Pseudoalteromonas sp. Bsw20308 (Prokaryotes > Bacteria > other Gammaproteobacteria > Pseudoalteromonas)
Projected from a reference pathway through KEGG orthologs, so not all of it need apply to this organism.

Genes:
  D172_011530: endonuclease III [K10773; EC 3.2.2.-, 4.2.99.18]
  D172_002915: uracil-DNA glycosylase [K03648; EC 3.2.2.27]
  D172_002535: formamidopyrimidine-DNA glycosylase [K10563; EC 3.2.2.23, 4.2.99.18]
  D172_018705: transcriptional regulator [K13529; EC 3.2.2.21]
  D172_013450: DNA-3-methyladenine glycosylase [K01246; EC 3.2.2.20]
  D172_016050: DNA polymerase I [K02335; EC 2.7.7.7]
  D172_002985: single-stranded-DNA-specific exonuclease RecJ [K07462; EC 3.1.-.-]
  ligA (D172_011795): aromatic ring-opening dioxygenase LigA [K01972; EC 6.5.1.2]

Name of this pathway: Base excision repair - Pseudoalteromonas sp. Bsw20308
KEGG pathway pbw03410
Class: Genetic Information Processing > Replication and repair

Base excision repair (BER) is the predominant DNA damage repair pathway for the processing of small base lesions, derived from oxidation and alkylation damages. BER is normally defined as DNA repair initiated by lesion-specific DNA glycosylases and completed by either of the two sub-pathways: short-patch BER where only one nucleotide is replaced and long-patch BER where 2-13 nucleotides are replaced. Each sub-pathway of BER relies on the formation of protein complexes that assemble at the site of the DNA lesion and facilitate repair in a coordinated fashion. This process of complex formation appears to provide an increase in specificity and efficiency to the BER pathway, thereby facilitating the maintenance of genome integrity by preventing the accumulation of highly toxic repair intermediates.
